putrescine degradation IV in Isoalcanivorax pacificus
Subsystem of Alcanivorax-pacificus (paromita98/RECONSTRUCTION-OF-GENOME-SCALE-METABOLIC-MODEL), a genome-scale metabolic model of Isoalcanivorax pacificus. It holds 4 reactions and 7 genes.

reaction | equation | compartment | EC | gene rule | PMID
3-aminopropanal:NAD+ oxidoreductase | 2 H+ + NADH + beta-Alanine <-> H2O + NAD + 3-Aminopropanal | cytosol | 1.2.1.5 | NZ_CP004387_1_122227_120842 or NZ_CP004387_1_1313440_1312046 or NZ_CP004387_1_1556280_1557737 or NZ_CP004387_1_1605592_1607118 or NZ_CP004387_1_2084304_2082997 or NZ_CP004387_1_773321_771885 | -
Putrescine:oxygen oxidoreductase (deaminating) | H2O + O2 + Putrescine -> NH3 + H2O2 + 4-Aminobutanal | cytosol | 1.4.3.10 | - | -
4-aminobutanal:NAD+ 1-oxidoreductase | H2O + NAD + 4-Aminobutanal -> 2 H+ + NADH + GABA | cytosol | 1.2.1.3, 1.1.1.70 | NZ_CP004387_1_122227_120842 or NZ_CP004387_1_1313440_1312046 or NZ_CP004387_1_1556292_1557737 or NZ_CP004387_1_1605592_1607118 or NZ_CP004387_1_2084304_2082997 or NZ_CP004387_1_773321_771885 | -
1-pyrroline dehydrogenase | 2 H2O + NAD + 1-Pyrroline -> 2 H+ + NADH + GABA | cytosol | 1.2.1.19, 1.5.1.35 | NZ_CP004387_1_1556292_1557737 or NZ_CP004387_1_1605592_1607118 or NZ_CP004387_1_773321_771885 | -